Lipoic acid metabolism - Aeromonas hydrophila YL17
KEGG pathway ahd00785
Organism: Aeromonas hydrophila YL17 (Prokaryotes > Bacteria > other Gammaproteobacteria > Aeromonas)
The steps and any description are KEGG's general ones. This genome's genes are matched to them by orthology.
Class: Metabolism > Metabolism of cofactors and vitamins

Pyruvate oxidation, pyruvate => acetyl-CoA (module M00307, complete in this genome):
1) Pyruvate + Thiamin diphosphate => 2-(alpha-Hydroxyethyl)thiamine diphosphate. Pyruvate + Thiamin diphosphate <=> 2-(alpha-Hydroxyethyl)thiamine diphosphate + CO2 (R00014, EC 1.2.4.1). Catalysed by pyruvate dehydrogenase E1 component: aceE (AI20_21775).
2) 2-(alpha-Hydroxyethyl)thiamine diphosphate + Enzyme N6-(lipoyl)lysine <=> [Dihydrolipoyllysine-residue acetyltransferase] S-acetyldihydrolipoyllysine + Thiamin diphosphate (R03270, EC 1.2.4.1). Catalysed by pyruvate dehydrogenase E1 component: aceE.
3) [Dihydrolipoyllysine-residue acetyltransferase] S-acetyldihydrolipoyllysine => Acetyl-CoA + Enzyme N6-(dihydrolipoyl)lysine. Acetyl-CoA + Enzyme N6-(dihydrolipoyl)lysine <=> CoA + [Dihydrolipoyllysine-residue acetyltransferase] S-acetyldihydrolipoyllysine (R02569, EC 2.3.1.12). Catalysed by pyruvate dehydrogenase E2 component (dihydrolipoyllysine-residue acetyltransferase): aceF (AI20_21780).
* Alternative to steps 1-3: Pyruvate => Acetyl-CoA. Pyruvate + CoA + NAD+ <=> Acetyl-CoA + CO2 + NADH + H+ (R00209, EC 1.2.1.104). Catalysed by pyruvate dehydrogenase E1 component: aceE; dihydrolipoyl dehydrogenase: AI20_21785; pyruvate dehydrogenase E2 component (dihydrolipoyllysine-residue acetyltransferase): aceF. Alternatively: 2 Reduced ferredoxin + Acetyl-CoA + CO2 + 2 H+ <=> 2 Oxidized ferredoxin + Pyruvate + CoA (R01196, EC 1.2.7.1). Catalysed by pyruvate-ferredoxin/flavodoxin oxidoreductase: AI20_03470, AI20_11700. Alternatively: Pyruvate + CoA + Oxidized flavodoxin <=> Acetyl-CoA + CO2 + Reduced flavodoxin (R10866, EC 1.2.8.1). Catalysed by pyruvate-ferredoxin/flavodoxin oxidoreductase: AI20_03470, AI20_11700.
4) Enzyme N6-(dihydrolipoyl)lysine <=> Enzyme N6-(lipoyl)lysine. Enzyme N6-(dihydrolipoyl)lysine + NAD+ <=> Enzyme N6-(lipoyl)lysine + NADH + H+ (R07618, EC 1.8.1.4). Catalysed by dihydrolipoyl dehydrogenase: AI20_21785.

Lipoic acid biosynthesis, plants and bacteria, octanoyl-ACP => dihydrolipoyl-E2/H (module M00881, complete in this genome):
1) Octanoyl-[acp] => [Lipoyl-carrier protein E2]-N6-octanoyl-L-lysine. Octanoyl-[acp] + Lipoyl-carrier protein E2 <=> [Lipoyl-carrier protein E2]-N6-octanoyl-L-lysine + Acyl-carrier protein (R12427, EC 2.3.1.181). Catalysed by lipoyl(octanoyl) transferase: AI20_03045.
2) [Lipoyl-carrier protein E2]-N6-octanoyl-L-lysine => Enzyme N6-(dihydrolipoyl)lysine. [Lipoyl-carrier protein E2]-N6-octanoyl-L-lysine + [Fe-S] cluster scaffold protein carrying a [4Fe-4S]2+ cluster + 2 S-Adenosyl-L-methionine + 2 Reduced [2Fe-2S] ferredoxin + 8 H+ <=> Enzyme N6-(dihydrolipoyl)lysine + [Fe-S] cluster scaffold protein + 2 Hydrogen sulfide + 4 Fe2+ + 2 L-Methionine + 2 5'-Deoxyadenosine + 2 Oxidized [2Fe-2S] ferredoxin (R12423, EC 2.8.1.8). Catalysed by lipoyl synthase: AI20_03040.
3) From the substrate of step 1: Octanoyl-[acp] => [Glycine cleavage system H]-N6-octanoyl-L-lysine. Octanoyl-[acp] + Glycine cleavage system H <=> [Glycine cleavage system H]-N6-octanoyl-L-lysine + Acyl-carrier protein (R12428, EC 2.3.1.181). Catalysed by lipoyl(octanoyl) transferase: AI20_03045.
4) [Glycine cleavage system H]-N6-octanoyl-L-lysine => Dihydrolipoylprotein. [Glycine cleavage system H]-N6-octanoyl-L-lysine + [Fe-S] cluster scaffold protein carrying a [4Fe-4S]2+ cluster + 2 S-Adenosyl-L-methionine + 2 Reduced [2Fe-2S] ferredoxin + 8 H+ <=> Dihydrolipoylprotein + [Fe-S] cluster scaffold protein + 2 Hydrogen sulfide + 4 Fe2+ + 2 L-Methionine + 2 5'-Deoxyadenosine + 2 Oxidized [2Fe-2S] ferredoxin (R12424, EC 2.8.1.8). Catalysed by lipoyl synthase: AI20_03040.

Glycine cleavage system (module M00621, complete in this genome):
1) Glycine + Lipoylprotein <=> [Protein]-S8-aminomethyldihydrolipoyllysine + CO2 (R03425, EC 1.4.4.2). Catalysed by glycine cleavage system P protein (glycine dehydrogenase): AI20_10430.
2) [Protein]-S8-aminomethyldihydrolipoyllysine + Tetrahydrofolate <=> Dihydrolipoylprotein + 5,10-Methylenetetrahydrofolate + Ammonia (R04125, EC 2.1.2.10). Catalysed by glycine cleavage system T protein (aminomethyltransferase): gcvT (AI20_10440).
3) Dihydrolipoylprotein <=> Lipoylprotein. Dihydrolipoylprotein + NAD+ <=> Lipoylprotein + NADH + H+ (R03815, EC 1.8.1.4). Catalysed by dihydrolipoyl dehydrogenase: AI20_21785.
4) From the substrate of step 2: Glycine + Tetrahydrofolate => Ammonia + 5,10-Methylenetetrahydrofolate. Glycine + Tetrahydrofolate + NAD+ <=> 5,10-Methylenetetrahydrofolate + Ammonia + CO2 + NADH + H+ (R01221, EC 1.4.1.27). Catalysed by glycine cleavage system P protein (glycine dehydrogenase): AI20_10430; dihydrolipoyl dehydrogenase: AI20_21785; glycine cleavage system T protein (aminomethyltransferase): gcvT; glycine cleavage system H protein: AI20_10435.

Further reactions:
* Dihydrolipoylprotein => Enzyme N6-(dihydrolipoyl)lysine. Dihydrolipoylprotein + Lipoyl-carrier protein E2 <=> Glycine cleavage system H + Enzyme N6-(dihydrolipoyl)lysine (R12432, EC 2.3.1.204). Catalysed by lipoyl-[GcvH]:protein N-lipoyltransferase: AI20_12860.
* Links Enzyme N6-(dihydrolipoyl)lysine + 2-Methylpropanoyl-CoA and [Dihydrolipoyllysine-residue (2-methylpropanoyl)transferase] S-(2-methylpropanoyl)dihydrolipoyllysine. 2-Methylpropanoyl-CoA + Enzyme N6-(dihydrolipoyl)lysine <=> CoA + [Dihydrolipoyllysine-residue (2-methylpropanoyl)transferase] S-(2-methylpropanoyl)dihydrolipoyllysine (R02662, EC 2.3.1.168). Catalysed by 2-oxoisovalerate dehydrogenase E2 component (dihydrolipoyl transacylase): AI20_05015.
* Links Enzyme N6-(dihydrolipoyl)lysine + (S)-2-Methylbutanoyl-CoA and [Dihydrolipoyllysine-residue (2-methylpropanoyl)transferase] S-(2-methylbutanoyl)dihydrolipoyllysine. (S)-2-Methylbutanoyl-CoA + Enzyme N6-(dihydrolipoyl)lysine <=> CoA + [Dihydrolipoyllysine-residue (2-methylpropanoyl)transferase] S-(2-methylbutanoyl)dihydrolipoyllysine (R03174, EC 2.3.1.168). Catalysed by 2-oxoisovalerate dehydrogenase E2 component (dihydrolipoyl transacylase): AI20_05015.
* Links Enzyme N6-(dihydrolipoyl)lysine + 3-Methylbutanoyl-CoA and [Dihydrolipoyllysine-residue (2-methylpropanoyl)transferase] S-(3-methylbutanoyl)dihydrolipoyllysine. 3-Methylbutanoyl-CoA + Enzyme N6-(dihydrolipoyl)lysine <=> CoA + [Dihydrolipoyllysine-residue (2-methylpropanoyl)transferase] S-(3-methylbutanoyl)dihydrolipoyllysine (R04097, EC 2.3.1.168). Catalysed by 2-oxoisovalerate dehydrogenase E2 component (dihydrolipoyl transacylase): AI20_05015.
* 2-Oxoglutarate + Thiamin diphosphate => 3-Carboxy-1-hydroxypropyl-ThPP. 2-Oxoglutarate + Thiamin diphosphate <=> 3-Carboxy-1-hydroxypropyl-ThPP + CO2 (R00621, EC 1.2.4.2). Catalysed by 2-oxoglutarate dehydrogenase E1 component: AI20_09535.
* 3-Carboxy-1-hydroxypropyl-ThPP + Enzyme N6-(lipoyl)lysine <=> [Dihydrolipoyllysine-residue succinyltransferase] S-succinyldihydrolipoyllysine + Thiamin diphosphate (R03316, EC 1.2.4.2). Catalysed by 2-oxoglutarate dehydrogenase E1 component: AI20_09535.
* Links Thiamin diphosphate + 3-Methyl-2-oxobutanoic acid and 2-Methyl-1-hydroxypropyl-ThPP. 3-Methyl-2-oxobutanoic acid + Thiamin diphosphate <=> 2-Methyl-1-hydroxypropyl-ThPP + CO2 (R07599, EC 1.2.4.4). Catalysed by 2-oxoisovalerate dehydrogenase E1 component subunit alpha: AI20_05005; 2-oxoisovalerate dehydrogenase E1 component subunit beta: AI20_05010.
* Links 2-Methyl-1-hydroxypropyl-ThPP + Enzyme N6-(lipoyl)lysine and Thiamin diphosphate + [Dihydrolipoyllysine-residue (2-methylpropanoyl)transferase] S-(2-methylpropanoyl)dihydrolipoyllysine. 2-Methyl-1-hydroxypropyl-ThPP + Enzyme N6-(lipoyl)lysine <=> [Dihydrolipoyllysine-residue (2-methylpropanoyl)transferase] S-(2-methylpropanoyl)dihydrolipoyllysine + Thiamin diphosphate (R07600, EC 1.2.4.4). Catalysed by 2-oxoisovalerate dehydrogenase E1 component subunit alpha: AI20_05005; 2-oxoisovalerate dehydrogenase E1 component subunit beta: AI20_05010.
* Links Thiamin diphosphate + 4-Methyl-2-oxopentanoate and 3-Methyl-1-hydroxybutyl-ThPP. 4-Methyl-2-oxopentanoate + Thiamin diphosphate <=> 3-Methyl-1-hydroxybutyl-ThPP + CO2 (R07601, EC 1.2.4.4). Catalysed by 2-oxoisovalerate dehydrogenase E1 component subunit alpha: AI20_05005; 2-oxoisovalerate dehydrogenase E1 component subunit beta: AI20_05010.
* Links 3-Methyl-1-hydroxybutyl-ThPP + Enzyme N6-(lipoyl)lysine and Thiamin diphosphate + [Dihydrolipoyllysine-residue (2-methylpropanoyl)transferase] S-(3-methylbutanoyl)dihydrolipoyllysine. 3-Methyl-1-hydroxybutyl-ThPP + Enzyme N6-(lipoyl)lysine <=> [Dihydrolipoyllysine-residue (2-methylpropanoyl)transferase] S-(3-methylbutanoyl)dihydrolipoyllysine + Thiamin diphosphate (R07602, EC 1.2.4.4). Catalysed by 2-oxoisovalerate dehydrogenase E1 component subunit alpha: AI20_05005; 2-oxoisovalerate dehydrogenase E1 component subunit beta: AI20_05010.
* Links Thiamin diphosphate + (S)-3-Methyl-2-oxopentanoic acid and 2-Methyl-1-hydroxybutyl-ThPP. (S)-3-Methyl-2-oxopentanoic acid + Thiamin diphosphate <=> 2-Methyl-1-hydroxybutyl-ThPP + CO2 (R07603, EC 1.2.4.4). Catalysed by 2-oxoisovalerate dehydrogenase E1 component subunit alpha: AI20_05005; 2-oxoisovalerate dehydrogenase E1 component subunit beta: AI20_05010.
* Links 2-Methyl-1-hydroxybutyl-ThPP + Enzyme N6-(lipoyl)lysine and Thiamin diphosphate + [Dihydrolipoyllysine-residue (2-methylpropanoyl)transferase] S-(2-methylbutanoyl)dihydrolipoyllysine. 2-Methyl-1-hydroxybutyl-ThPP + Enzyme N6-(lipoyl)lysine <=> [Dihydrolipoyllysine-residue (2-methylpropanoyl)transferase] S-(2-methylbutanoyl)dihydrolipoyllysine + Thiamin diphosphate (R07604, EC 1.2.4.4). Catalysed by 2-oxoisovalerate dehydrogenase E1 component subunit alpha: AI20_05005; 2-oxoisovalerate dehydrogenase E1 component subunit beta: AI20_05010.
* [Dihydrolipoyllysine-residue succinyltransferase] S-glutaryldihydrolipoyllysine => Enzyme N6-(dihydrolipoyl)lysine + Glutaryl-CoA. Glutaryl-CoA + Enzyme N6-(dihydrolipoyl)lysine <=> CoA + [Dihydrolipoyllysine-residue succinyltransferase] S-glutaryldihydrolipoyllysine (R02571, EC 2.3.1.61). Catalysed by 2-oxoglutarate dehydrogenase E2 component (dihydrolipoamide succinyltransferase): AI20_09530.
* [Dihydrolipoyllysine-residue succinyltransferase] S-succinyldihydrolipoyllysine => Succinyl-CoA + Enzyme N6-(dihydrolipoyl)lysine. Succinyl-CoA + Enzyme N6-(dihydrolipoyl)lysine <=> CoA + [Dihydrolipoyllysine-residue succinyltransferase] S-succinyldihydrolipoyllysine (R02570, EC 2.3.1.61). Catalysed by 2-oxoglutarate dehydrogenase E2 component (dihydrolipoamide succinyltransferase): AI20_09530.
* (R)-Lipoate => Lipoyl-AMP. ATP + (R)-Lipoate <=> Diphosphate + Lipoyl-AMP (R07770, EC 6.3.1.20). Catalysed by lipoate---protein ligase: lplA (AI20_04585).
* Octanoic acid => [Lipoyl-carrier protein E2]-N6-octanoyl-L-lysine. ATP + Octanoic acid + Lipoyl-carrier protein E2 <=> [Lipoyl-carrier protein E2]-N6-octanoyl-L-lysine + AMP + Diphosphate (R12429, EC 6.3.1.20). Catalysed by lipoate---protein ligase: lplA.
* (R)-Lipoate => Lipoylprotein. ATP + (R)-Lipoate + Glycine cleavage system H <=> Lipoylprotein + AMP + Diphosphate (R12433, EC 6.3.1.20). Catalysed by lipoate---protein ligase: lplA.
* Dihydrolipoate => Dihydrolipoyl-AMP. ATP + Dihydrolipoate <=> Dihydrolipoyl-AMP + Diphosphate (R12434). Catalysed by lipoate---protein ligase: lplA.
* (R)-Lipoate => Enzyme N6-(lipoyl)lysine. ATP + (R)-Lipoate + Lipoyl-carrier protein E2 <=> Enzyme N6-(lipoyl)lysine + AMP + Diphosphate (R12449, EC 6.3.1.20). Catalysed by lipoate---protein ligase: lplA.

Modules complete in this genome:
* Glycine cleavage system (M00621)
* Pyruvate oxidation, pyruvate => acetyl-CoA (M00307)
* Lipoic acid biosynthesis, plants and bacteria, octanoyl-ACP => dihydrolipoyl-E2/H (M00881)
